Cardiolipin Biosynthesis CL(22:5(7Z,10Z,13Z,16Z,19Z)/22:6(4Z,7Z,10Z,13Z,16Z,19Z)/22:5(4Z,7Z,10Z,13Z,16Z)/16:0) (SMP0287856)

Organism: Homo sapiens
Category: Metabolite Pathway / Metabolic

Description
Cardiolipin (CL) is an important component of the inner mitochondrial membrane where it constitutes about 20% of the total lipid composition. It is essential for the optimal function of numerous enzymes that are involved in mitochondrial energy metabolism (Wikipedia). Cardiolipin biosynthesis occurs mainly in the mitochondria, but there also exists an alternative synthesis route for CDP-diacylglycerol that takes place in the endoplasmic reticulum. This second route may supplement this pathway. All membrane-localized enzymes are coloured dark green in the image. First, dihydroxyacetone phosphate (or glycerone phosphate) from glycolysis is used by the cytosolic enzyme glycerol-3-phosphate dehydrogenase [NAD(+)] to synthesize sn-glycerol 3-phosphate. Second, the mitochondrial outer membrane enzyme glycerol-3-phosphate acyltransferase esterifies an acyl-group to the sn-1 position of sn-glycerol 3-phosphate to form 1-acyl-sn-glycerol 3-phosphate (lysophosphatidic acid or LPA). Third, the enzyme 1-acyl-sn-glycerol-3-phosphate acyltransferase converts LPA into phosphatidic acid (PA or 1,2-diacyl-sn-glycerol 3-phosphate) by esterifying an acyl-group to the sn-2 position of the glycerol backbone. PA is then transferred to the inner mitochondrial membrane to continue cardiolipin synthesis. Fourth, magnesium-dependent phosphatidate cytidylyltransferase catalyzes the conversion of PA into CDP-diacylglycerol. Fifth, CDP-diacylglycerol--glycerol-3-phosphate 3-phosphatidyltransferase synthesizes phosphatidylglycerophosphate (PGP). Sixth, phosphatidylglycerophosphatase and protein-tyrosine phosphatase dephosphorylates PGP to form phosphatidylglycerol (PG). Last, cardiolipin synthase catalyzes the synthesis of cardiolipin by transferring a phosphatidyl group from a second CDP-diacylglycerol to PG. It requires a divalent metal cation cofactor.

References
PMID 16678169, PMID 21173190, PMID 22409430, PMID 16460752, PMID 24549054, PMID 7772607, PMID 14702039, PMID 17974005